Mannan Metabolism in an organism or community that the file does not name
Subsystem of NT5040 (franciscozorrilla/melanie_screen_GEMs), a genome-scale metabolic model of an organism or community that the file does not name. It holds 6 reactions and 2 genes.
The model file names no subsystems; reactions are grouped by the subsystem or pathway that their identifiers have in BiGG, VMH, KEGG or MetaCyc, so a group may be only a fragment of its pathway.

1. Hydrolysis of galactomannan (extracellular)
   149 H2O + Galactomannan (n=600 repeat units mannose, alpha-1,4 man) => 150 Galactomannan(n=4 repeat units mannose, alpha-1,4 man)  (extracellular space)
   Genes: NZ_DS499543_1_29

2. Hydrolysis of galactomannan (extracellular)
   99 H2O + Galactomannan (n=600 repeat units mannose, alpha-1,4 man) => 100 Galactomannan(n=6 repeat units mannose, alpha-1,4 man)  (extracellular space)
   Genes: NZ_DS499543_1_29

3. Hydrolysis of galactomannan (extracellular)
   124 H2O + Galactomannan (n=600 repeat units mannose, alpha-1,4 man) => 75 Galactomannan(n=4 repeat units mannose, alpha-1,4 man) + 50 Galactomannan(n=6 repeat units mannose, alpha-1,4 man)  (extracellular space)
   Genes: NZ_DS499543_1_29

4. Hydrolysis of glucomannan (extracellular)
   149 H2O + Glucomannan (n=600 repeat units, glc beta-1,4 man) => 150 Glucomannan (n=4 repeat units, glc beta-1,4 man)  (extracellular space)
   Genes: NZ_DS499539_1_21 and NZ_DS499543_1_29

5. Hydrolysis of glucomannan (extracellular)
   99 H2O + Glucomannan (n=600 repeat units, glc beta-1,4 man) => 100 Glucomannan (n=6 repeat units, glc beta-1,4 man)  (extracellular space)
   Genes: NZ_DS499539_1_21 and NZ_DS499543_1_29

6. Hydrolysis of glucomannan (extracellular)
   124 H2O + Glucomannan (n=600 repeat units, glc beta-1,4 man) => 75 Glucomannan (n=4 repeat units, glc beta-1,4 man) + 50 Glucomannan (n=6 repeat units, glc beta-1,4 man)  (extracellular space)
   Genes: NZ_DS499539_1_21 and NZ_DS499543_1_29